Methionine and cysteine metabolism in Escherichia coli 2860050
Subsystem of AGORA2 Escherichia coli 2860050, a genome-scale metabolic model of Escherichia coli 2860050, version 2.01. It holds 30 reactions and 39 genes.

- L-homoserine + Succinyl-CoA → CoA + O-Succinyl-L-homoserine in the cytosol. homoserine O-succinyltransferase (EC 2.3.1.46), encoded by 1116021.3.4426.peg. MetaNetX MNXR3051.
- L-cysteine + O-Succinyl-L-homoserine ⇌ L-cystathionine + H+ + Succinate in the cytosol. O-succinylhomoserine lyase reversible (EC 4.2.99.9), encoded by WP_001352864.1 or EC2860050_RS22165. MetaNetX MNXR15065.
- L-cystathionine + H2O → L-homocysteine + Ammonium + Pyruvate in the cytosol. cystathionine b-lyase (EC 4.4.1.8), encoded by 1116021.3.3429_18.peg. MetaNetX MNXR93712.
- S-Adenosyl-L-homocysteine + H2O ⇌ Adenosine + L-homocysteine in the cytosol. Adenosylhomocysteinase (EC 3.3.1.1), encoded by WP_001007142.1. MetaNetX MNXR578.
- L-homocysteine + L-serine → L-cystathionine + H2O in the cytosol. Cystathionine Beta-Synthase (EC 4.2.1.22), encoded by 1116021.3.2671_5.peg. Rhea 10115; KEGG R01290; MetaNetX MNXR97019.
- 5-Methyltetrahydrofolate + L-homocysteine → H+ + L-methionine + 5,6,7,8-Tetrahydrofolate in the cytosol. Methionine Synthase (EC 2.1.1.13), encoded by 1116021.3.4433.peg. Rhea 11175; KEGG R00946; MetaNetX MNXR101481.
- ATP + H2O + L-methionine → S-Adenosyl-L-methionine + phosphate + Diphosphate in the cytosol. Methionine Adenosyltransferase (EC 2.5.1.6), encoded by EC2860050_RS16560 or EC2860050_RS27695. Rhea 21083; KEGG R00177; MetaNetX MNXR101407.
- 5 Methyltetrahydropteroyltri L glutamate + S-Adenosyl-L-homocysteine + H+ ⇌ S-Adenosyl-L-methionine + Tetrahydropteroyltri L glutamate in the cytosol. Methyltransferase (EC 2.1.1.-), encoded by EC2860050_RS21545. MetaNetX MNXR29256.
- S-Adenosyl-L-methionine + (S)-Coclaurine ⇌ S-Adenosyl-L-homocysteine + H+ + (S)-N-Methylcoclaurine in the cytosol. S-adenosyl-L-methionine:(S)-coclaurine-N-methyltransferase, encoded by WP_001286555.1 or EC2860050_RS08745.
- S-Adenosyl-L-homocysteine + H2O ⇌ Adenine + S-Ribosyl-L-homocysteine in the cytosol. S-adenosylhomocysteine nucleosidase reversible (EC 3.2.2.9), encoded by EC2860050_RS00780 and EC2860050_RS00780. MetaNetX MNXR579.
- S-Ribosyl-L-homocysteine → 4,5-dihydroxy-2,3-pentanedione + L-homocysteine in the cytosol. S-ribosylhomocysteine cleavage enzyme (EC 4.4.1.21), encoded by EC2860050_RS15000 or WP_001130210.1. MetaNetX MNXR4623.
- 5 Methyltetrahydropteroyltri L glutamate + L-homocysteine → L-methionine + Tetrahydropteroyltri L glutamate in the cytosol. 5 methyltetrahydropteroyltriglutamate homocysteine S methyltransferase (EC 2.1.1.14), encoded by 1116021.3.4243_18.peg. MetaNetX MNXR7613.
- H2O + L-methionine → 2-Oxobutanoate + Methanethiol + Ammonium in the cytosol. methionine g lyase (EC 4.4.1.11), encoded by EC2860050_RS11260. MetaNetX MNXR83302.
- H2O + O-Succinyl-L-homoserine ⇌ 2-Oxobutanoate + H+ + Ammonium + Succinate in the cytosol. O-succinylhomoserine lyase (elimination), reversible (EC 4.2.99.9), encoded by EC2860050_RS22165 or WP_001352864.1. MetaNetX MNXR84197.
- L-methionine ⇌ 2-Aminobut-2-enoate + Methanethiol in the cytosol. L-methionine methanethiol-lyase, encoded by EC2860050_RS11260.
- L-Methionine Sulfoxide + Reduced thioredoxin ⇌ H2O + L-methionine + Oxidized thioredoxin in the cytosol. L-methionine-S-oxide reductase, reversible (EC 1.8.4.13, 1.8.4.14), encoded by EC2860050_RS23765. MetaNetX MNXR83306.
- O-Acetyl-L-serine + Reduced thioredoxin + thiosulfate(2-) ⇌ Acetate + L-cysteine + H+ + Sulfite + Oxidized thioredoxin in the cytosol. cysteine synthase (Thiosulfate) (EC 2.5.1.47), encoded by EC2860050_RS13510. MetaNetX MNXR82091.
- L-cysteine + H2O → Hydrogen sulfide + Ammonium + Pyruvate in the cytosol. Cysteine Desulfhydrase (EC 4.4.1.1), encoded by WP_000763931.1 or EC2860050_RS17345. MetaNetX MNXR82085.
- O-Acetyl-L-serine + Hydrogen sulfide → Acetate + L-cysteine + H+ in the cytosol. cysteine synthase (EC 2.5.1.47), encoded by 1116021.3.2671_5.peg. MetaNetX MNXR30965.
- 2-Oxoglutarate + L-cysteine ⇌ L-glutamate + 3-mercaptopyruvate in the cytosol. Cysteine Transaminase (EC 2.6.1.1, 2.6.1.3), encoded by WP_000612036.1. KEGG R00896; MetaNetX MNXR96990.
- 2-keto-4-methylthiobutyrate + L-glutamate → 2-Oxoglutarate + L-methionine in the cytosol. 2-keto-4-methylthiobutyrate transamination (EC 2.6.1.5, 2.6.1.57), encoded by EC2860050_RS02735. KEGG R07396; MetaNetX MNXR95923.
- 3-mercaptopyruvate + Sulfite → Pyruvate + thiosulfate(2-) in the cytosol. 3-Mercaptopyruvate:Cyanide Sulfurtransferase (EC 2.8.1.2), encoded by WP_000951213.1 or EC2860050_RS04095. Rhea 21743; KEGG R03105.
- 3-Sulfolactate ⇌ H+ + Pyruvate + Sulfite in the cytosol. 3-sulfolactate bisulfite-lyase, encoded by WP_001237796.1 or EC2860050_RS09605.
- 3-Mercaptolactate + NAD+ ⇌ H+ + 3-mercaptopyruvate + NADH in the cytosol. 3-Mercaptolactate:NAD+ Oxidoreductase (EC 1.1.1.27), encoded by EC2860050_RS20315. MetaNetX MNXR69411.
- hydrogen cyanide + 3-mercaptopyruvate → H+ + Pyruvate + thiocyanate in the cytosol. 3-Mercaptopyruvate Sulfurtransferase (EC 2.8.1.2), encoded by EC2860050_RS04095 or WP_000951213.1. KEGG R03106; MetaNetX MNXR101422.
- O-Acetyl-L-homoserine + L-cysteine → Acetate + L-cystathionine + H+ in the cytosol. O-Acetyl-L-homoserine succinate-lyase (adding cysteine) (EC 2.5.1.48), encoded by 1116021.3.4365.peg. MetaNetX MNXR79604.
- 3 S-Adenosyl-L-methionine ⇌ 3 5-Methylthioadenosine + 4 H+ + Nicotianamine in the cytosol. S-adenosyl-L-methionine:S-adenosyl-L-methionine 3-amino-3-carboxypropyltransferase, encoded by EC2860050_RS13510.
- Phosphoadenosine phosphosulfate + Reduced thioredoxin → 2 H+ + adenosine 3,5-bismonophosphate(4-) + Sulfite + Oxidized thioredoxin in the cytosol. RE3009C, encoded by (unknown gene and EC2860050_RS15505) or (WP_000213028.1 or WP_000534648.1 or WP_000526492.1). MetaNetX MNXR83571.
- Acetyl-CoA + L-serine → O-Acetyl-L-serine + CoA in the cytosol. Serine acetyltransferase (EC 2.3.1.30), encoded by 1116021.3.4009_1.peg. MetaNetX MNXR4808.
- L-serine → Ammonium + Pyruvate in the cytosol. L-Serine Ammonia-Lyase Ec:4.3.1.17, encoded by WP_000624309.1 or WP_000622115.1 or ((EC2860050_RS10465 or EC2860050_RS15685 or EC2860050_RS17875) and (EC2860050_RS17875 or EC2860050_RS15685 or EC2860050_RS10465)). MetaNetX MNXR84190.

Genes: EC2860050_RS21545, WP_001007142.1, EC2860050_RS00780, WP_001286555.1, EC2860050_RS08745, EC2860050_RS13510, WP_000763931.1, EC2860050_RS17345, 1116021.3.2671_5.peg, WP_000612036.1, 1116021.3.3429_18.peg, WP_000951213.1, EC2860050_RS04095, 1116021.3.4426.peg, EC2860050_RS20315, EC2860050_RS16560, EC2860050_RS27695, 1116021.3.4365.peg, EC2860050_RS11260, 1116021.3.4433.peg, EC2860050_RS23765, 1116021.3.4243_18.peg, EC2860050_RS15505, WP_000213028.1, WP_000534648.1, WP_000526492.1, EC2860050_RS15000, WP_001130210.1, 1116021.3.4009_1.peg, WP_001352864.1, EC2860050_RS22165, WP_001237796.1, EC2860050_RS09605, EC2860050_RS02735, WP_000624309.1, WP_000622115.1, EC2860050_RS10465, EC2860050_RS15685, EC2860050_RS17875